One subsystem of AGORA2 Acinetobacter baumannii OIFC087, a genome-scale metabolic model of Acinetobacter baumannii OIFC087, version 2.01: 4 reactions and 2 genes.

1. salicylate,NADH:oxygen oxidoreductase, EC 1.14.13.1
   4-Hydroxymethylsalicylate + 2 H+ + NADH + O2 => 4-Hydroxymethylcatechol + CO2 + H2O + NAD+  (cytosol)
   Genes: ACIN5087_RS19610
   MetaNetX MNXR74932

2. salicylate,NADH:oxygen oxidoreductase, EC 1.14.13.1
   2 H+ + m-Cresotic acid + NADH + O2 => 4-Methylcatechol + CO2 + H2O + NAD+  (cytosol)
   Genes: ACIN5087_RS19610
   MetaNetX MNXR60327

3. Acetyl-CoA:acetoacetyl-CoA transferase, alpha subunit (EC 2.8.3.8), EC 2.8.3.-
   Naphthyl-2-methyl-succinic acid + Succinyl-CoA <=> Naphthyl-2-methyl-succinyl-CoA + Succinate  (cytosol)
   Genes: unknown gene and ACIN5087_RS05805
   MetaNetX MNXR74912

4. salicylate,NADH:oxygen oxidoreductase, EC 1.14.13.1
   3-Methylsalicylate + 2 H+ + NADH + O2 => 3-Methylcatechol + CO2 + H2O + NAD+  (cytosol)
   Genes: ACIN5087_RS19610
   MetaNetX MNXR60320

Genes: ACIN5087_RS19610, ACIN5087_RS05805

Subsystem: Naphthalene degradation